One subsystem of EMBL GEMs Gemella sanguinis ATCC 700632, a genome-scale metabolic model of Gemella sanguinis ATCC 700632: 8 reactions and 4 genes.
The model file names no subsystems; reactions are grouped by the subsystem or pathway that their identifiers have in BiGG, VMH, KEGG or MetaCyc, so a group may be only a fragment of its pathway.

- 2 ATP + L-Glutamine + H2O + Bicarbonate -> 2 ADP + Carbamoyl phosphate + L-Glutamate + 2 H+ + Phosphate in the cytosol. Carbamoyl-phosphate synthase (glutamine-hydrolysing) (EC 6.3.5.5), encoded by carA [WP_031551410_1] and carB [WP_031551413_1].
- ATP + L-Glutamate -> ADP + L-Glutamate 5-phosphate in the cytosol. Glutamate 5-kinase (EC 2.7.2.11), no gene assigned.
- L-Glutamate 5-phosphate + H+ + NADPH -> L-Glutamate 5-semialdehyde + NADP+ + Phosphate in the cytosol. Glutamate-5-semialdehyde dehydrogenase (EC 1.2.1.41), no gene assigned.
- L-Glutamate 5-semialdehyde -> 1-Pyrroline-5-carboxylate + H+ + H2O in the cytosol. L-glutamate 5-semialdehyde dehydratase (spontaneous), spontaneous (no gene).
- 1-Pyrroline-5-carboxylate + 2 H+ + NADPH -> NADP+ + L-Proline in the cytosol. Pyrroline-5-carboxylate reductase (EC 1.5.1.2), encoded by proC [WP_035496403_1].
- 1-Pyrroline-5-carboxylate + 2 H+ + NADH -> NAD+ + L-Proline in the cytosol. Pyrroline-5-carboxylate reductase(nadh) (EC 1.5.99.8), encoded by proC [WP_035496403_1].
- Ornithine -> Ammonium + L-Proline in the cytosol. Ornithine cyclodeaminase (EC 4.3.1.12), encoded by ACWOBU_RS03505 [WP_031550567_1].
- 2-Oxoglutarate + Ornithine -> L-Glutamate + L-Glutamate 5-semialdehyde in the cytosol. Ornithine transaminase (EC 2.6.1.13), no gene assigned.

Subsystem: Arginine and proline metabolism